Pathway: Nicotinate and nicotinamide metabolism - Citrobacter sp. CRE-46
KEGG pathway cie00760
Organism: Citrobacter sp. CRE-46 (Prokaryotes > Bacteria > Enterobacteria > Citrobacter)
Derived from the reference map by orthology, which does not show that the pathway is active here.
Class: Metabolism > Metabolism of cofactors and vitamins

NAD biosynthesis, aspartate => quinolinate => NAD (module M00115, complete in this genome):
Step 1: L-Aspartate => Iminoaspartate. L-Aspartate + Oxygen <=> Iminoaspartate + Hydrogen peroxide (R00481, EC 1.4.3.16). Catalysed by L-aspartate oxidase: AN232_10695.
Step 2: Iminoaspartate => Quinolinate. Quinolinate + 2 H2O + Orthophosphate <=> Iminoaspartate + Glycerone phosphate (R04292, EC 2.5.1.72). Catalysed by quinolinate synthase: AN232_22595.
Step 3: Quinolinate => Nicotinate D-ribonucleotide. Nicotinate D-ribonucleotide + Diphosphate + CO2 <=> Quinolinate + 5-Phospho-alpha-D-ribose 1-diphosphate (R03348, EC 2.4.2.19). Catalysed by nicotinate-nucleotide pyrophosphorylase (carboxylating): AN232_25935.
Step 4: Nicotinate D-ribonucleotide <=> Deamino-NAD+. ATP + Nicotinate D-ribonucleotide <=> Diphosphate + Deamino-NAD+ (R03005, EC 2.7.7.1, 2.7.7.18). Catalysed by nicotinate-nucleotide adenylyltransferase: AN232_23125; HTH-type transcriptional regulator, transcriptional repressor of NAD biosynthesis genes: AN232_00245.
Step 5: Deamino-NAD+ => NAD+. ATP + Deamino-NAD+ + Ammonia <=> AMP + Diphosphate + NAD+ (R00189, EC 6.3.1.5). Catalysed by NAD+ synthase: nadE (AN232_19345).

Further reactions:
Succinate semialdehyde => Succinate. Succinate semialdehyde + NAD+ + H2O <=> Succinate + NADH + H+ (R00713, EC 1.2.1.16, 1.2.1.24). Catalysed by succinate-semialdehyde dehydrogenase / glutarate-semialdehyde dehydrogenase: AN232_10170; succinate-semialdehyde dehydrogenase: AN232_18115.
Succinate semialdehyde => Succinate. Succinate semialdehyde + NADP+ + H2O <=> Succinate + NADPH + H+ (R00714, EC 1.2.1.16, 1.2.1.79). Catalysed by succinate-semialdehyde dehydrogenase / glutarate-semialdehyde dehydrogenase: AN232_10170; succinate-semialdehyde dehydrogenase: AN232_18115.
Nicotinate D-ribonucleotide <=> Nicotinate. Nicotinate D-ribonucleotide + Diphosphate + ADP + Orthophosphate <=> Nicotinate + 5-Phospho-alpha-D-ribose 1-diphosphate + ATP + H2O + H+ (R01724, EC 6.3.4.21). Catalysed by nicotinate phosphoribosyltransferase: pncB (AN232_21745).
Nicotinate D-ribonucleotide => Nicotinate D-ribonucleoside. Nicotinate D-ribonucleotide + H2O <=> Nicotinate D-ribonucleoside + Orthophosphate (R03346, EC 3.1.3.5). Catalysed by 5'-nucleotidase: AN232_23000; 5'/3'-nucleotidase: AN232_09615; 5'-nucleotidase / UDP-sugar diphosphatase: ushA (AN232_23870).
Nicotinate D-ribonucleoside <=> Nicotinate. Nicotinate D-ribonucleoside + Orthophosphate <=> Nicotinate + alpha-D-Ribose 1-phosphate + H+ (R02295, EC 2.4.2.1). Catalysed by purine-nucleoside phosphorylase: AN232_11655; purine-nucleoside phosphorylase: deoD (AN232_00270), deoD (AN232_20725).
Deamino-NAD+ => Nicotinate D-ribonucleotide. Deamino-NAD+ + H2O <=> AMP + Nicotinate D-ribonucleotide (R03004, EC 3.6.1.22, 3.6.1.9). Catalysed by NAD+ diphosphatase: AN232_02950; nucleoside triphosphate diphosphatase: AN232_09515.
Nicotinamide => Nicotinate. Nicotinamide + H2O <=> Nicotinate + Ammonia (R01268, EC 3.5.1.19). Catalysed by nicotinamidase/pyrazinamidase: AN232_19485.
NAD+ => Nicotinamide D-ribonucleotide. NAD+ + H2O <=> AMP + Nicotinamide D-ribonucleotide (R00103, EC 3.6.1.22, 3.6.1.9). Catalysed by NAD+ diphosphatase: AN232_02950; nucleoside triphosphate diphosphatase: AN232_09515.
Nicotinamide D-ribonucleotide <=> NAD+. ATP + Nicotinamide D-ribonucleotide <=> Diphosphate + NAD+ (R00137, EC 2.7.7.1, 2.7.7.18). Catalysed by nicotinate-nucleotide adenylyltransferase: AN232_23125; HTH-type transcriptional regulator, transcriptional repressor of NAD biosynthesis genes: AN232_00245.
NAD+ => NADP+. ATP + NAD+ <=> ADP + NADP+ (R00104, EC 2.7.1.23). Catalysed by NAD+ kinase: AN232_10490.
NAD+ <=> NADP+. NADPH + NAD+ <=> NADP+ + NADH (R00112, EC 1.6.1.1). Catalysed by NAD(P) transhydrogenase: AN232_03140.
NAD+ => Nicotinamide. NAD+ + Histone N6-acetyl-L-lysine + H2O <=> Nicotinamide + Histone-L-lysine + O-Acetyl-ADP-ribose + H+ (R10633, EC 2.3.1.286). Catalysed by NAD-dependent protein deacetylase/lipoamidase: AN232_19960.
NAD+ => Nicotinamide. NAD+ + Protein N6-acetyl-L-lysine + H2O <=> Nicotinamide + Protein lysine + O-Acetyl-ADP-ribose + H+ (R10634, EC 2.3.1.286). Catalysed by NAD-dependent protein deacetylase/lipoamidase: AN232_19960.
NAD+ <=> NADP+. NADPH + NAD+ + H+ <=> NADP+ + NADH + H+ (R13176, EC 7.1.1.1). Catalysed by proton-translocating NAD(P)+ transhydrogenase subunit alpha: pntA (AN232_18385); proton-translocating NAD(P)+ transhydrogenase subunit beta: AN232_18380.
Nicotinamide D-ribonucleotide <=> Nicotinamide. Nicotinamide D-ribonucleotide + Diphosphate <=> Nicotinamide + 5-Phospho-alpha-D-ribose 1-diphosphate (R01271, EC 2.4.2.12). Catalysed by nicotinamide phosphoribosyltransferase: AN232_06400.
Nicotinamide D-ribonucleotide => Nicotinate D-ribonucleotide. Nicotinamide D-ribonucleotide + H2O <=> Nicotinate D-ribonucleotide + Ammonia (R02322, EC 3.5.1.42). Catalysed by nicotinamide-nucleotide amidase: AN232_09965.
Nicotinamide D-ribonucleotide => Nicotinamide-beta-riboside. Nicotinamide D-ribonucleotide + H2O <=> Nicotinamide-beta-riboside + Orthophosphate (R02323, EC 3.1.3.5). Catalysed by 5'-nucleotidase: AN232_23000; 5'/3'-nucleotidase: AN232_09615; 5'-nucleotidase / UDP-sugar diphosphatase: ushA.
Nicotinamide-beta-riboside <=> Nicotinamide. Nicotinamide-beta-riboside + Orthophosphate <=> Nicotinamide + alpha-D-Ribose 1-phosphate (R02294, EC 2.4.2.1). Catalysed by purine-nucleoside phosphorylase: AN232_11655; purine-nucleoside phosphorylase: deoD.
Nicotinamide-beta-riboside => Nicotinamide D-ribonucleotide. ATP + Nicotinamide-beta-riboside <=> ADP + Nicotinamide D-ribonucleotide (R02324, EC 2.7.1.22). Catalysed by HTH-type transcriptional regulator, transcriptional repressor of NAD biosynthesis genes: AN232_00245.

Compounds on the reference map, across all species:
NAD+; NADP+; Pyruvate; Succinate; L-Aspartate; Glycerone phosphate; Fumarate; Nicotinamide; Propanoate; Succinate semialdehyde; Nicotinate; 4-Aminobutanoate; Nicotinamide D-ribonucleotide; Nicotine; Deamino-NAD+; 2,3-Dimethylmaleate; 6-Hydroxynicotinate; (S)-6-Hydroxynicotine; 2,5-Dihydroxypyridine; Nicotinate D-ribonucleotide; 6-Hydroxypseudooxynicotine; Maleic acid; Maleamate; Methylitaconate; 1-Methylnicotinamide; 2-Methyleneglutarate; (R)-6-Hydroxynicotine; 2,6-Dihydroxypyridine; Nicotinamide-beta-riboside; 2,3,6-Trihydroxypyridine; (2R,3S)-2,3-Dimethylmalate; Quinolinate; 6-Oxo-1,4,5,6-tetrahydronicotinate; Nicotinurate; Iminoaspartate; Nicotinate D-ribonucleoside; N1-Methyl-2-pyridone-5-carboxamide; N1-Methyl-4-pyridone-5-carboxamide; 1-Methylpyrrolinium; 2,6-Dihydroxynicotinate; 2,6-Dihydroxypseudooxynicotine; 4-Methylaminobutyrate; 2,6-Dihydroxy-N-methylmyosmine; Blue pigment; 2-Formylglutarate; (R)-Nicotine; (S)-2-(Hydroxymethyl)glutarate; N-Formylmaleamic acid; 4-Oxo-1-(3-pyridyl)-1-butanone; 3-Succinoylpyridine; 6-Hydroxy-3-succinoylpyridine; Pseudooxynicotine; 3,3'-Bipyridine-2,2',5,5',6,6'-hexol; 5-(N-Methyl-4,5-dihydro-1H-pyrrol-2-yl)pyridin-2-ol; N-Methylmyosmine

Modules complete in this genome:
NAD biosynthesis, aspartate => quinolinate => NAD (M00115)

Related pathways:
Citrate cycle (TCA cycle); Alanine, aspartate and glutamate metabolism; Tryptophan metabolism; Pyruvate metabolism; C5-Branched dibasic acid metabolism
